Transport reactions in Homo sapiens (part 19 of 20)
Subsystem of blankName (QuantitativeBiology/ai-hackathon-humangem), a genome-scale metabolic model of Homo sapiens. It holds 4157 reactions and 563 genes.

3816. MAR09580
   Ca2+ [cytosol] + 4 Li+ [extracellular] => Ca2+ [extracellular] + 4 Li+ [cytosol]
   Genes: SLC8B1

3817. Na+/Ca2+-NH4+ Antiport (MAR01529)
   Ca2+ [extracellular] + 4 Na+ [cytosol] + NH4+ [extracellular] <=> Ca2+ [cytosol] + 4 Na+ [extracellular] + NH4+ [cytosol]
   Genes: SLC24A1 or SLC24A2
   Evidence: PMID 10484410, 10662833, 11294880, 12379639, 14770312, 9478004

3818. MAR07629, EC 3.6.3.8
   ATP [cytosol] + 2 Ca2+ [cytosol] + H2O [cytosol] => ADP [cytosol] + 2 Ca2+ [extracellular] + H+ [cytosol] + Pi [cytosol]
   Genes: ATP2C1 or ATP2B4 or ATP2C2 or ATP2B3 or ATP2B1 or ATP2A3 or ATP2B2 or ATP2A2 or ATP2A1

3819. Transport of Homocarnosine (MAR10371)
   Ca2+ [cytosol] + H+ [extracellular] + homocarnosine [cytosol] <=> Ca2+ [extracellular] + H+ [cytosol] + homocarnosine [extracellular]
   Evidence: PMID 24514908

3820. Calcium (Ca+2) Transport via Diffusion (Extracellular to Cytosol) (MAR11311)
   Ca2+ [extracellular] <=> Ca2+ [cytosol]
   Evidence: PMID 21749716

3821. MAR07630
   Ca2+ [cytosol] + 3 Na+ [extracellular] => Ca2+ [extracellular] + 3 Na+ [cytosol]
   Genes: SLC8A3 or SLC8A2 or SLC8A1

3822. MAR07631
   Ca2+ [cytosol] + K+ [cytosol] + 4 Na+ [extracellular] => Ca2+ [extracellular] + K+ [extracellular] + 4 Na+ [cytosol]
   Genes: SLC24A1 or SLC24A4 or SLC24A2 or SLC24A3 or SLC24A5

3823. MAR07632
   Ca2+ [cytosol] + 4 Na+ [extracellular] + NH3 [cytosol] => Ca2+ [extracellular] + 4 Na+ [cytosol] + NH3 [extracellular]
   Genes: SLC24A1 or SLC24A2

3824. Ca ATPase (MAR00119), EC 3.6.3.6
   ATP [cytosol] + Ca2+ [cytosol] + H2O [cytosol] => ADP [cytosol] + Ca2+ [extracellular] + H+ [extracellular] + Pi [cytosol]
   Genes: ATP2B4 or ATP2B3 or ATP2B1 or ATP2B2
   Evidence: PMID 7876199, 8396145

3825. MAR09581
   guanidine [cytosol] <=> guanidine [extracellular]
   Genes: SLC22A3 or SLC22A1

3826. MAR09582
   guanidine [extracellular] + H+ [extracellular] => guanidine [cytosol] + H+ [cytosol]
   Genes: SLC47A1 or SLC47A2

3827. MAR09583
   metformin [cytosol] <=> metformin [extracellular]
   Genes: SLC22A2 or SLC22A1

3828. MAR09584
   H+ [extracellular] + metformin [extracellular] => H+ [cytosol] + metformin [cytosol]
   Genes: SLC47A1 or SLC47A2

3829. MAR00018
   cholesterol [cytosol] <=> cholesterol [extracellular]
   Genes: NPC1L1

3830. MAR00444
   glycerol [cytosol] <=> glycerol [extracellular]
   Genes: AQP7 or AQP3
   Evidence: PMID 9124577

3831. Water And Glycerol Transport by Aqp (MAR09890)
   glycerol [extracellular] + H2O [extracellular] <=> glycerol [cytosol] + H2O [cytosol]
   Genes: AQP9 or AQP10 or AQP7 or AQP3

3832. MAR00446
   glycerol [cytosol] <=> glycerol [mitochondria]
   Evidence: PMID 9124577

3833. MAR00469
   ATP [cytosol] + H2O [cytosol] + PE-LD pool [cytosol] => ADP [cytosol] + H+ [cytosol] + PE-LD pool [extracellular] + Pi [cytosol]
   Evidence: PMID 12663868, 16622704, 17404808

3834. Phosphatidylethanolamine Flippase (MAR01594), EC 3.6.3.1
   ATP [cytosol] + H2O [cytosol] + PE-LD pool [extracellular] => ADP [cytosol] + H+ [cytosol] + PE-LD pool [cytosol] + Pi [cytosol]
   Genes: ABCB4 or ATP8A1 or ATP10A
   Evidence: PMID 10198212, 10856717, 11353404

3835. MAR08528
   PE-LD pool [cytosol] <=> PE-LD pool [mitochondria]

3836. MAR08527
   PE-LD pool [cytosol] <=> PE-LD pool [Golgi apparatus]

3837. Phosphatidylethanolamine Flippase (MAR01596), EC 3.6.3.1
   ATP [cytosol] + H2O [cytosol] + PE-LD pool [cytosol] => ADP [cytosol] + H+ [cytosol] + PE-LD pool [mitochondria] + Pi [cytosol]
   Genes: ATP8A1 or ATP10A
   Evidence: PMID 10198212, 10856717, 11353404

3838. Phosphatidylethanolamine Transport (MAR01601), EC 2.3.1.12
   PE-LD pool [extracellular] <=> PE-LD pool [cytosol]
   Evidence: PMID 11591435, 12814641, 15599942, 1679347, 7487879, 8188243

3839. MAR01086
   leukotriene E4 [cytosol] <=> leukotriene E4 [extracellular]
   Genes: SLC22A10
   Evidence: PMID 12883891, 12856180, 11023036, 1554704, 18021224, 4553030, 793184, 8725559, 8781017, 12739169

3840. MAR01910
   ATP [endoplasmic reticulum] + cholesterol [endoplasmic reticulum] + H2O [endoplasmic reticulum] => ADP [endoplasmic reticulum] + cholesterol [cytosol] + H+ [endoplasmic reticulum] + Pi [endoplasmic reticulum]
   Evidence: PMID 15209530

3841. MAR01911
   ATP [cytosol] + cholesterol [cytosol] + H2O [cytosol] => ADP [cytosol] + cholesterol [extracellular] + H+ [cytosol] + Pi [cytosol]
   Genes: (ABCG5 and ABCG8) or ABCA1 or ABCG1
   Evidence: PMID 12663868, 16622704, 17404808

3842. 3'-phosphoadenylyl-sulfate:cholesterol sulfotransferase (MAR01919), EC 2.8.2.2
   cholesterol + PAPS => cholesterol-sulfate + H+ + PAP  (cytosol)
   Genes: SULT2B1 or SULT1A3

3843. MAR07949
   cholesterol-sulfate [cytosol] <=> cholesterol-sulfate [endoplasmic reticulum]

3844. Transport of Cholesterol Sulfate, Extracellular Space, within Lipoproteins (MAR11888)
   cholesterol-sulfate [cytosol] => cholesterol-sulfate [extracellular]
   Evidence: PMID 10998465

3845. MAR01915
   cholesterol [cytosol] <=> cholesterol [mitochondria]

3846. MAR05046
   cholesterol [lysosome] <=> cholesterol [mitochondria]
   Genes: STARD3

3847. Cholesterol Intracellular Transport (MAR00123)
   cholesterol [endoplasmic reticulum] <=> cholesterol [mitochondria]
   Evidence: PMID 12370263, 12770731

3848. MAR01917
   cholesterol [cytosol] <=> cholesterol [lysosome]
   Genes: HDLBP or NPC1

3849. MAR05045
   cholesterol [lysosome] <=> cholesterol [endoplasmic reticulum]

3850. MAR01530
   cholesterol [cytosol] <=> cholesterol [endoplasmic reticulum]

3851. ATP-Binding Cassette (ABC) Tcdb:3.A.1.204.5 (MAR02221)
   ATP [endoplasmic reticulum] + cholesterol [endoplasmic reticulum] + H2O [endoplasmic reticulum] => ADP [endoplasmic reticulum] + cholesterol [extracellular] + H+ [endoplasmic reticulum] + Pi [endoplasmic reticulum]
   Genes: ABCG5 and ABCG8
   Evidence: PMID 15209530

3852. MAR01916
   cholesterol [cytosol] <=> cholesterol [Golgi apparatus]
   Genes: HDLBP or NPC1

3853. MAR08661
   ATP [cytosol] + cholesterol [Golgi apparatus] + H2O [cytosol] => ADP [cytosol] + cholesterol [cytosol] + H+ [cytosol] + Pi [cytosol]
   Genes: ABCA1

3854. MAR04321
   fructose [cytosol] <=> fructose [extracellular]
   Genes: SLC2A9 or SLC2A11 or SLC2A8 or SLC2A5 or SLC2A2 or SLC2A7
   Evidence: PMID 12750891

3855. MAR08872
   fructose [extracellular] + Na+ [extracellular] => fructose [cytosol] + Na+ [cytosol]
   Genes: SLC5A9

3856. MAR04861
   inositol [cytosol] <=> inositol [extracellular]
   Genes: SLC2A13
   Evidence: PMID 10785372, 1313850, 1992775, 3085711, 7822436, 8240303

3857. MAR08911
   inositol [extracellular] + Na+ [extracellular] => inositol [cytosol] + Na+ [cytosol]
   Genes: SLC5A3

3858. MAR04860
   inositol [cytosol] => inositol [endoplasmic reticulum]
   Evidence: PMID 10785372, 1313850, 1992775, 3085711, 7822436, 8240303

3859. MAR08912
   inositol [extracellular] + 2 Na+ [extracellular] => inositol [cytosol] + 2 Na+ [cytosol]
   Genes: SLC5A11 or SLC5A3

3860. MAR09611
   H+ [extracellular] + inositol [extracellular] => H+ [cytosol] + inositol [cytosol]
   Genes: SLC2A13

3861. MAR04958
   ribose [cytosol] <=> ribose [extracellular]
   Evidence: PMID 15234337

3862. Ribose Transport in via Proton Symporter (MAR01707)
   H+ [extracellular] + ribose [extracellular] => H+ [cytosol] + ribose [cytosol]
   Evidence: PMID 15234337

3863. MAR04983
   Na+ [extracellular] + thymidine [extracellular] => Na+ [cytosol] + thymidine [cytosol]
   Genes: SLC28A1
   Evidence: PMID 12856181, 10772724

3864. MAR05034
   thymidine [cytosol] <=> thymidine [extracellular]
   Genes: SLC29A1 or SLC29A2
   Evidence: PMID 12838422, 12006583, 14747464, 16595656, 17187757, 17279066, 7479738

3865. MAR06356
   2 Na+ [extracellular] + thymidine [extracellular] => 2 Na+ [cytosol] + thymidine [cytosol]
   Genes: SLC28A3
   Evidence: PMID 12856181

3866. MAR05033
   thymidine [cytosol] <=> thymidine [mitochondria]
   Genes: SLC29A1
   Evidence: PMID 12838422, 12006583, 14747464, 16595656, 17187757, 17279066, 7479738

3867. MAR07726
   thymidine [cytosol] <=> thymidine [lysosome]
   Genes: SLC29A3

3868. Thymidine Transport in via Proton Symport Reversible (MAR11417)
   H+ [extracellular] + thymidine [extracellular] <=> H+ [cytosol] + thymidine [cytosol]
   Genes: SLC28A3

3869. MAR04989
   nicotinate [cytosol] <=> nicotinate [extracellular]
   Evidence: PMID 17928533

3870. Transport of Nicotinate (MAR07154)
   H+ [extracellular] + nicotinate [extracellular] => H+ [cytosol] + nicotinate [cytosol]
   Genes: SLC22A13
   Evidence: PMID 18411268, 15728713

3871. Nicotinate Transport by Smct1 (MAR09896)
   Na+ [extracellular] + nicotinate [extracellular] <=> Na+ [cytosol] + nicotinate [cytosol]
   Genes: SLC5A8

3872. MAR04992
   creatine [cytosol] <=> creatine [extracellular]
   Genes: SLC6A8
   Evidence: PMID 11165387, 12110547, 12145274, 15918910, 3896131, 9386672

3873. MAR08429
   creatine [extracellular] + 2 Na+ [extracellular] => creatine [cytosol] + 2 Na+ [cytosol]
   Genes: SLC6A8

3874. MAR08428
   creatine [cytosol] => creatine [mitochondria]

3875. MAR04999
   histamine [cytosol] <=> histamine [extracellular]
   Genes: SLC22A2 or SLC22A3 or SLC22A1
   Evidence: PMID 12883891

3876. S-Adenosyl-L-Methionine:Histamine N-Tele-Methyltransferase, Extracellular (MAR11777)
   histamine + SAM => H+ + SAH + N-methylhistamine  (extracellular)
   Genes: HNMT
   Evidence: PMID 12358773

3877. MAR05003
   cytidine [cytosol] <=> cytidine [extracellular]
   Genes: SLC29A1 or SLC29A2
   Evidence: PMID 12838422, 12006583, 14747464, 16595656, 17187757, 17279066, 7479738

3878. MAR05038
   cytidine [extracellular] + Na+ [extracellular] => cytidine [cytosol] + Na+ [cytosol]
   Genes: SLC28A1
   Evidence: PMID 12856181, 10772724

3879. MAR07723
   cytidine [cytosol] <=> cytidine [mitochondria]
   Genes: SLC29A1

3880. MAR08447
   cytidine [cytosol] <=> cytidine [nucleus]

3881. MAR07722
   cytidine [cytosol] <=> cytidine [lysosome]
   Genes: SLC29A3

3882. Cytidine Transport in via Proton Symport, Reversible (MAR11397)
   cytidine [extracellular] + H+ [extracellular] <=> cytidine [cytosol] + H+ [cytosol]
   Genes: SLC28A3

3883. MAR06361
   cytidine [extracellular] + 2 Na+ [extracellular] => cytidine [cytosol] + 2 Na+ [cytosol]
   Genes: SLC28A3
   Evidence: PMID 12856181

3884. MAR05008
   deoxyuridine [cytosol] <=> deoxyuridine [extracellular]
   Genes: SLC29A1 or SLC29A2
   Evidence: PMID 12838422, 12006583, 14747464, 16595656, 17187757, 17279066, 7479738

3885. MAR06352
   deoxyuridine [extracellular] + Na+ [extracellular] => deoxyuridine [cytosol] + Na+ [cytosol]
   Genes: SLC28A2 or SLC28A1 or SLC28A3
   Evidence: PMID 12856181, 10772724

3886. MAR08868
   deoxyuridine [cytosol] <=> deoxyuridine [nucleus]

3887. MAR06362
   deoxyuridine [extracellular] + 2 Na+ [extracellular] => deoxyuridine [cytosol] + 2 Na+ [cytosol]
   Genes: SLC28A3
   Evidence: PMID 12856181

3888. MAR05013
   spermine [cytosol] <=> spermine [extracellular]
   Genes: SLC22A1
   Evidence: PMID 1526979

3889. Spermine Transport via Proton Antiport (MAR11317)
   H+ [cytosol] + spermine [extracellular] <=> H+ [extracellular] + spermine [cytosol]
   Evidence: PMID 21749716

3890. MAR06928
   spermine [cytosol] <=> spermine [peroxisome]

3891. MAR05021
   ascorbate [extracellular] + Na+ [extracellular] => ascorbate [cytosol] + Na+ [cytosol]
   Genes: SLC23A2 or SLC23A1
   Evidence: PMID 14977409

3892. MAR08618
   ascorbate [cytosol] <=> ascorbate [extracellular]

3893. MAR06275
   ascorbate [extracellular] + 2 Na+ [extracellular] => ascorbate [cytosol] + 2 Na+ [cytosol]
   Genes: SLC23A2 or SLC23A1
   Evidence: PMID 12845532

3894. Transport of L-Ascorbate by Svct1 Or Svct2 Transporter (MAR06864)
   ascorbate [extracellular] + ATP [cytosol] + H2O [cytosol] + 2 Na+ [extracellular] => ADP [cytosol] + ascorbate [cytosol] + H+ [cytosol] + 2 Na+ [cytosol] + Pi [cytosol]
   Genes: SLC23A2 or SLC23A1
   Evidence: PMID 18094143, 11396616, 17222174
   Note: https://doi.org/10.1258/000456306775141713 chapter 19, page 395-398

3895. MAR05035
   uridine [cytosol] <=> uridine [extracellular]
   Genes: SLC29A1 or SLC29A2
   Evidence: PMID 12838422, 12006583, 14747464, 16595656, 17187757, 17279066, 7479738

3896. MAR06351
   Na+ [extracellular] + uridine [extracellular] => Na+ [cytosol] + uridine [cytosol]
   Genes: SLC28A2 or SLC28A1
   Evidence: PMID 12856181, 10772724

3897. MAR07719
   uridine [cytosol] <=> uridine [mitochondria]
   Genes: SLC29A1

3898. MAR08862
   uridine [cytosol] <=> uridine [nucleus]

3899. MAR07718
   uridine [cytosol] <=> uridine [lysosome]
   Genes: SLC29A3

3900. Uridine Transport in via Proton Symport Reversible (MAR11418)
   H+ [extracellular] + uridine [extracellular] <=> H+ [cytosol] + uridine [cytosol]
   Genes: SLC28A3

3901. MAR06358
   2 Na+ [extracellular] + uridine [extracellular] => 2 Na+ [cytosol] + uridine [cytosol]
   Genes: SLC28A3
   Evidence: PMID 12856181

3902. MAR05039
   deoxyadenosine [extracellular] + Na+ [extracellular] => deoxyadenosine [cytosol] + Na+ [cytosol]
   Genes: SLC28A1
   Evidence: PMID 12856181, 10772724

3903. MAR06367
   deoxyadenosine [cytosol] <=> deoxyadenosine [extracellular]
   Genes: SLC29A1 or SLC29A2
   Evidence: PMID 12838422, 12006583, 14747464, 16595656, 17187757, 17279066, 7479738

3904. MAR06363
   deoxyadenosine [extracellular] + 2 Na+ [extracellular] => deoxyadenosine [cytosol] + 2 Na+ [cytosol]
   Genes: SLC28A3
   Evidence: PMID 12856181

3905. MAR05040
   deoxycytidine [extracellular] + Na+ [extracellular] => deoxycytidine [cytosol] + Na+ [cytosol]
   Genes: SLC28A1
   Evidence: PMID 12856181, 10772724

3906. MAR06368
   deoxycytidine [cytosol] <=> deoxycytidine [extracellular]
   Genes: SLC29A1 or SLC29A2
   Evidence: PMID 12838422, 12006583, 14747464, 16595656, 17187757, 17279066, 7479738

3907. MAR06364
   deoxycytidine [extracellular] + 2 Na+ [extracellular] => deoxycytidine [cytosol] + 2 Na+ [cytosol]
   Genes: SLC28A3
   Evidence: PMID 12856181

3908. MAR08475
   deoxycytidine [cytosol] <=> deoxycytidine [mitochondria]
   Genes: SLC29A1 or SLC29A2
   Evidence: PMID 12838422, 12006583, 14747464, 16595656, 17187757, 17279066, 7479738

3909. MAR08476
   deoxycytidine [cytosol] <=> deoxycytidine [nucleus]
   Genes: SLC29A1 or SLC29A2
   Evidence: PMID 12838422, 12006583, 14747464, 16595656, 17187757, 17279066, 7479738

3910. MAR05041
   deoxyguanosine [extracellular] + Na+ [extracellular] => deoxyguanosine [cytosol] + Na+ [cytosol]
   Genes: SLC28A2
   Evidence: PMID 12856181, 10772724

3911. MAR06366
   deoxyguanosine [cytosol] <=> deoxyguanosine [extracellular]
   Genes: SLC29A1 or SLC29A2
   Evidence: PMID 12838422, 12006583, 14747464, 16595656, 17187757, 17279066, 7479738

3912. MAR06359
   deoxyguanosine [extracellular] + 2 Na+ [extracellular] => deoxyguanosine [cytosol] + 2 Na+ [cytosol]
   Genes: SLC28A3
   Evidence: PMID 12856181

3913. MAR04997
   deoxyguanosine [cytosol] => deoxyguanosine [mitochondria]
   Genes: SLC29A1 or SLC29A2
   Evidence: PMID 12006583, 16595656, 17187757, 3566277

3914. MAR05987
   Fe2+ [extracellular] + H+ [extracellular] => Fe2+ [cytosol] + H+ [cytosol]
   Genes: SLC11A1 or SLC11A2 or SLC40A1
   Evidence: PMID 14530970

3915. MAR09197
   Fe2+ [cytosol] => Fe2+ [extracellular]
   Genes: SLC40A1

3916. MAR05420
   Fe2+ [cytosol] => Fe2+ [mitochondria]
   Genes: SLC25A37 or SLC25A28

3917. Transport of Iron (Fe2+), Mitochondrial (MAR01046)
   Fe2+ [cytosol] + H+ [inner mitochondria] => Fe2+ [mitochondria] + H+ [mitochondria]
   Evidence: PMID 10383398, 12755454

3918. MAR05989
   H+ [extracellular] + zinc [extracellular] => H+ [cytosol] + zinc [cytosol]
   Genes: SLC7A6 or SLC39A14 or SLC11A2 or SLC39A8 or SLC39A5 or SLC39A6 or SLC39A3 or SLC39A1 or SLC39A4 or SLC39A2 or SLC39A10
   Evidence: PMID 14530970

3919. MAR06370
   zinc [cytosol] => zinc [extracellular]
   Genes: SLC30A1
   Evidence: PMID 12748859

3920. MAR09199
   zinc [cytosol] => zinc [Golgi apparatus]
   Genes: SLC30A6 or SLC30A7

3921. MAR09200
   zinc [cytosol] <=> zinc [endoplasmic reticulum]
   Genes: SLC39A7

3922. MAR06059
   H+ [extracellular] + thiamin [extracellular] => H+ [cytosol] + thiamin [cytosol]
   Genes: SLC19A2 or SLC19A3
   Evidence: PMID 14770311

3923. Thiamine Transport in via Proton Symport, Mitochondrial (MAR01791), EC 2.3.1.21
   thiamin [cytosol] + H+ [inner mitochondria] => H+ [mitochondria] + thiamin [mitochondria]
   Evidence: PMID 12014993

3924. Transport of Thiamine (MAR07592)
   ATP [cytosol] + H2O [cytosol] + thiamin [cytosol] => ADP [cytosol] + H+ [cytosol] + Pi [cytosol] + thiamin [extracellular]
   Evidence: PMID 10964259, 8254515
   Note: https://doi.org/10.1258/000456306775141713 chapter 11, page 275

3925. Thiamine Transprot (Passive - Red Blood Cell) (MAR11320)
   thiamin [extracellular] <=> thiamin [cytosol]
   Evidence: PMID 21749716

3926. Thiamine Transport in via Proton Antiport (MAR11433)
   H+ [cytosol] + thiamin [extracellular] <=> H+ [extracellular] + thiamin [cytosol]
   Genes: SLC19A2 or SLC19A3

3927. MAR06241
   noradrenaline [cytosol] <=> noradrenaline [extracellular]
   Genes: SLC22A2 or SLC22A3 or SLC29A4 or SLC22A1
   Evidence: PMID 12883891

3928. MAR06242
   2 Na+ [extracellular] + noradrenaline [extracellular] => 2 Na+ [cytosol] + noradrenaline [cytosol]
   Genes: SLC6A2 or SLC6A3

3929. MAR07637
   2 ATP [cytosol] + 2 H2O [cytosol] + 3 noradrenaline [cytosol] => 2 ADP [cytosol] + 2 H+ [cytosol] + 3 noradrenaline [extracellular] + 2 Pi [cytosol]
   Genes: SLC18A1 or SLC18A2

3930. MAR09615
   Na+ [extracellular] + noradrenaline [extracellular] => Na+ [cytosol] + noradrenaline [cytosol]
   Genes: SLC6A2 or SLC6A3

3931. Secretion of Noradrenaline  via Secretory Vesicle (ATP Driven) (MAR01555), EC 2.7.7.18
   ATP [cytosol] + H2O [cytosol] + noradrenaline [cytosol] => ADP [cytosol] + H+ [cytosol] + noradrenaline [extracellular] + Pi [cytosol]
   Genes: SLC18A1 or SLC18A2
   Evidence: PMID 12827358, 15383652

3932. MAR06243
   serotonin [cytosol] <=> serotonin [extracellular]
   Genes: SLC22A2 or SLC22A3 or SLC29A4 or SLC22A1
   Evidence: PMID 12883891

3933. MAR06244
   2 K+ [cytosol] + 2 Na+ [extracellular] + serotonin [extracellular] => 2 K+ [extracellular] + 2 Na+ [cytosol] + serotonin [cytosol]
   Genes: SLC6A4

3934. Serotonin Transport by Ent4 (MAR09905)
   H+ [extracellular] + serotonin [extracellular] <=> H+ [cytosol] + serotonin [cytosol]
   Genes: SLC29A4

3935. MAR09612
   Na+ [extracellular] + serotonin [extracellular] => Na+ [cytosol] + serotonin [cytosol]

3936. MAR06251
   LTD4 [cytosol] <=> LTD4 [extracellular]
   Evidence: PMID 12883891, 12856180, 11023036, 1554704, 18021224, 4553030, 793184, 8725559, 8781017, 12739169

3937. MAR06253
   thromboxane B2 [cytosol] <=> thromboxane B2 [extracellular]
   Genes: SLC22A10
   Evidence: PMID 12883891, 12856180, 11023036, 1554704, 18021224, 4553030, 793184, 8725559, 8781017, 12739169

3938. MAR06254
   leukotriene A4 [cytosol] <=> leukotriene A4 [extracellular]
   Genes: SLC22A10
   Evidence: PMID 12883891, 12856180, 11023036, 1554704, 18021224, 4553030, 793184, 8725559, 8781017, 12739169

3939. MAR06255
   leukotriene B4 [cytosol] <=> leukotriene B4 [extracellular]
   Genes: SLC22A10
   Evidence: PMID 12883891, 12856180, 11023036, 1554704, 18021224, 4553030, 793184, 8725559, 8781017, 12739169

3940. MAR06256
   leukotriene F4 [cytosol] <=> leukotriene F4 [extracellular]
   Genes: SLC22A10
   Evidence: PMID 12883891, 12856180, 11023036, 1554704, 18021224, 4553030, 793184, 8725559, 8781017, 12739169

3941. MAR06257
   reverse triiodthyronine [cytosol] <=> reverse triiodthyronine [extracellular]
   Genes: SLCO4A1 or SLCO1B1 or SLCO1C1
   Evidence: PMID 12883891, 12856180, 11023036, 1554704, 18021224, 4553030, 793184, 8725559, 8781017, 12739169

3942. MAR06259
   prostaglandin A1 [cytosol] <=> prostaglandin A1 [extracellular]
   Genes: SLC22A10
   Evidence: PMID 12883891, 12856180, 11023036, 1554704, 18021224, 4553030, 793184, 8725559, 8781017, 12739169

3943. MAR06261
   prostaglandin B1 [cytosol] <=> prostaglandin B1 [extracellular]
   Genes: SLC22A10
   Evidence: PMID 12883891, 12856180, 11023036, 1554704, 18021224, 4553030, 793184, 8725559, 8781017, 12739169

3944. MAR06262
   prostaglandin B2 [cytosol] <=> prostaglandin B2 [extracellular]
   Genes: SLC22A10
   Evidence: PMID 12883891, 12856180, 11023036, 1554704, 18021224, 4553030, 793184, 8725559, 8781017, 12739169

3945. MAR06263
   prostaglandin C1 [cytosol] <=> prostaglandin C1 [extracellular]
   Genes: SLC22A10
   Evidence: PMID 12883891, 12856180, 11023036, 1554704, 18021224, 4553030, 793184, 8725559, 8781017, 12739169

3946. MAR06264
   prostaglandin C2 [cytosol] <=> prostaglandin C2 [extracellular]
   Genes: SLC22A10
   Evidence: PMID 12883891, 12856180, 11023036, 1554704, 18021224, 4553030, 793184, 8725559, 8781017, 12739169

3947. MAR06265
   prostaglandin D1 [cytosol] <=> prostaglandin D1 [extracellular]
   Genes: SLC22A10
   Evidence: PMID 12883891, 12856180, 11023036, 1554704, 18021224, 4553030, 793184, 8725559, 8781017, 12739169

3948. MAR06354
   deoxyinosine [extracellular] + Na+ [extracellular] => deoxyinosine [cytosol] + Na+ [cytosol]
   Genes: SLC28A2 or SLC28A3
   Evidence: PMID 12856181, 10772724

3949. MAR06369
   deoxyinosine [cytosol] => deoxyinosine [extracellular]
   Genes: SLC29A1 or SLC29A2
   Evidence: PMID 12838422, 12006583, 14747464, 16595656, 17187757, 17279066, 7479738

3950. MAR06365
   deoxyinosine [extracellular] + 2 Na+ [extracellular] => deoxyinosine [cytosol] + 2 Na+ [cytosol]
   Genes: SLC28A3
   Evidence: PMID 12856181

3951. MAR06392
   ATP [cytosol] + H2O [cytosol] + sulfotaurolithocholate [cytosol] => ADP [cytosol] + H+ [cytosol] + Pi [cytosol] + sulfotaurolithocholate [extracellular]
   Genes: ABCC1
   Evidence: PMID 17404808

3952. MAR09621
   Na+ [extracellular] + sulfotaurolithocholate [extracellular] => Na+ [cytosol] + sulfotaurolithocholate [cytosol]
   Genes: SLC10A6

3953. MAR06991
   nitrite [cytosol] <=> nitrite [extracellular]

3954. Nitrite Dioxide Transport, Assumed Diffusion (MAR12088)
   H+ [extracellular] + nitrite [extracellular] <=> H+ [cytosol] + nitrite [cytosol]

3955. MAR07633
   2 ATP [cytosol] + 2 H2O [cytosol] + 3 histamine [cytosol] => 2 ADP [cytosol] + 2 H+ [cytosol] + 3 histamine [extracellular] + 2 Pi [cytosol]
   Genes: SLC18A1 or SLC18A2

3956. MAR07639
   D-aspartate [extracellular] + H+ [extracellular] + K+ [cytosol] + 3 Na+ [extracellular] => D-aspartate [cytosol] + H+ [cytosol] + K+ [extracellular] + 3 Na+ [cytosol]
   Genes: SLC1A3 or SLC1A6 or SLC1A1 or SLC1A2 or SLC1A7

3957. MAR07640
   D-aspartate [cytosol] <=> D-aspartate [peroxisome]

3958. D-Aspartate Transport, Extracellular (MAR07809)
   D-aspartate [cytosol] <=> D-aspartate [extracellular]
   Note: D-aspartate may exit by diffusion or require specific transporters.

3959. MAR07666
   biotin [extracellular] + H+ [extracellular] => biotin [cytosol] + H+ [cytosol]
   Genes: SLC16A1

3960. MAR07665
   biotin [cytosol] <=> biotin [nucleus]

3961. Biotin Reversible Transport via Proton Symport, Mitochondria (MAR00093), EC 3.5.1.12
   biotin [cytosol] + H+ [cytosol] <=> H+ [mitochondria] + biotin [mitochondria]
   Genes: SLC16A1
   Evidence: PMID 12949353, 15121743, 16011464

3962. Release of Biotin Across the Basolatral Membrane (MAR06870)
   biotin [cytosol] => biotin [extracellular]
   Evidence: PMID 1953660, 21749321
   Note: https://doi.org/10.1258/000456306775141713 chapter 16, page 339-340

3963. MAR07667
   ATP [cytosol] + biotin [extracellular] + H2O [cytosol] + 2 Na+ [extracellular] => ADP [cytosol] + biotin [cytosol] + H+ [cytosol] + 2 Na+ [cytosol] + Pi [cytosol]
   Genes: SLC5A6

3964. MAR09609
   biotin [extracellular] + 2 Na+ [extracellular] => biotin [cytosol] + 2 Na+ [cytosol]
   Genes: SLC5A6

3965. Biotin Transport via Sodium Symport (MAR00094)
   ATP [cytosol] + biotin [extracellular] + H2O [cytosol] + Na+ [extracellular] => ADP [cytosol] + biotin [cytosol] + H+ [cytosol] + Na+ [cytosol] + Pi [cytosol]
   Genes: SLC5A6
   Evidence: PMID 10329687, 10334869, 12646417, 15561972, 9516450

3966. Biotin Uptake (Antiport) (MAR00095)
   biotin [extracellular] + H+ [cytosol] => biotin [cytosol] + H+ [extracellular]
   Genes: SLC19A3
   Evidence: PMID 14770311, 15623830

3967. MAR08015
   vitamin D3 [cytosol] => vitamin D3 [extracellular]

3968. MAR08364
   acetone [extracellular] + H+ [extracellular] => acetone [cytosol] + H+ [cytosol]
   Genes: SLC16A7 or SLC16A3 or SLC16A1

3969. MAR08365
   acetone [cytosol] + H+ [inner mitochondria] => acetone [mitochondria] + H+ [mitochondria]
   Genes: SLC16A1

3970. Free Diffusion (MAR02222)
   acetone [mitochondria] => acetone [extracellular]
   Evidence: PMID 4358819

3971. MAR08922
   2 ATP [cytosol] + 2 H2O [cytosol] + 3 L-metanephrine [cytosol] => 2 ADP [cytosol] + 2 H+ [cytosol] + 3 L-metanephrine [extracellular] + 2 Pi [cytosol]

3972. Transport of Metanephrine (MAR10480)
   L-metanephrine [extracellular] <=> L-metanephrine [cytosol]
   Evidence: PMID 24870542

3973. Metanephrine Secretion via Secretory Vesicle (ATP Driven) (MAR01518), EC 1.1.1.37
   ATP [cytosol] + H2O [cytosol] + L-metanephrine [cytosol] => ADP [cytosol] + H+ [cytosol] + L-metanephrine [extracellular] + Pi [cytosol]

3974. MAR08923
   ATP [cytosol] + H2O [cytosol] + phylloquinone [extracellular] => ADP [cytosol] + H+ [cytosol] + phylloquinone [cytosol] + Pi [cytosol]

3975. Transport of Vitamin K into Lymph (MAR07659)
   phylloquinone [cytosol] => phylloquinone [extracellular]
   Evidence: PMID 18841274

3976. MAR08929
   D-proline [extracellular] + H+ [extracellular] => D-proline [cytosol] + H+ [cytosol]
   Genes: SLC36A1

3977. MAR08928
   D-proline [cytosol] + H+ [cytosol] <=> D-proline [lysosome] + H+ [lysosome]
   Genes: SLC36A1

3978. D-Proline Transport, Extracellular (MAR08988)
   D-proline [cytosol] <=> D-proline [extracellular]
   Note: added during gap-filling. Diffusion into the blood is assumed.

3979. MAR09178
   etiocholanolone [cytosol] <=> etiocholanolone [extracellular]

3980. MAR09180
   D-ornithine [cytosol] <=> D-ornithine [extracellular]

3981. Transport of Ornithine, Extracellular Space (MAR11844)
   D-ornithine [cytosol] + H+ [extracellular] <=> D-ornithine [extracellular] + H+ [cytosol]
   Evidence: PMID 12807890

3982. MAR09195
   creatinine [cytosol] <=> creatinine [extracellular]
   Genes: SLC22A2

3983. MAR09619
   creatinine [extracellular] + H+ [extracellular] => creatinine [cytosol] + H+ [cytosol]
   Genes: SLC47A1 or SLC47A2

3984. MAR02116
   vitamin D3 [cytosol] + H+ [inner mitochondria] => H+ [mitochondria] + vitamin D3 [mitochondria]
   Genes: FOSL1

3985. Vitamin D3 Transport from Mitochondria (MAR01822)
   vitamin D3 [mitochondria] <=> vitamin D3 [cytosol]

3986. MAR02127
   calcitriol [cytosol] <=> calcitriol [mitochondria]

3987. calcitriol,adrenodoxin:oxygen oxidoreductase (24-hydroxylating) (MAR02141), EC 1.14.13.126
   calcitriol + H+ + NADPH + O2 => calcitetrol + H2O + NADP+  (mitochondria)
   Genes: CYP24A1

3988. MAR04743
   5-aminolevulinate [cytosol] <=> 5-aminolevulinate [mitochondria]

3989. MAR01104
   leukotriene B4 [cytosol] <=> leukotriene B4 [peroxisome]

3990. MAR01286
   leukotriene E4 [cytosol] => leukotriene E4 [peroxisome]

3991. MAR09179
   D-ornithine [cytosol] <=> D-ornithine [peroxisome]

3992. Transport of Ornithine, Peroxisomal (MAR11843)
   D-ornithine [peroxisome] + H+ [cytosol] <=> D-ornithine [cytosol] + H+ [peroxisome]
   Evidence: PMID 12807890

3993. MAR01089
   leukotriene E4 [cytosol] <=> leukotriene E4 [nucleus]

3994. MAR01094
   leukotriene A4 [cytosol] <=> leukotriene A4 [nucleus]

3995. MAR05424
   N-acetylneuraminate [cytosol] <=> N-acetylneuraminate [nucleus]

3996. MAR07196
   H+ [cytosol] + N-acetylneuraminate [cytosol] <=> H+ [lysosome] + N-acetylneuraminate [lysosome]
   Genes: SLC17A5

3997. Transport of Thromboxane B2 (MAR01316)
   thromboxane B2 [cytosol] <=> thromboxane B2 [endoplasmic reticulum]

3998. MAR01672
   7alpha-hydroxycholest-4-en-3-one [cytosol] <=> 7alpha-hydroxycholest-4-en-3-one [endoplasmic reticulum]
   Evidence: PMID 12543708

3999. Active Transport (MAR02297)
   7alpha-hydroxycholest-4-en-3-one [endoplasmic reticulum] + ATP [endoplasmic reticulum] + H2O [endoplasmic reticulum] => 7alpha-hydroxycholest-4-en-3-one [cytosol] + ADP [endoplasmic reticulum] + H+ [endoplasmic reticulum] + Pi [endoplasmic reticulum]
   Evidence: PMID 12543708

4000. Transport of 7Alpha-Hydroxycholest-4-En-3-One, Active Transport (MAR11383)
   7alpha-hydroxycholest-4-en-3-one [cytosol] + ATP [cytosol] + H2O [cytosol] => ADP [cytosol] + H+ [cytosol] + Pi [cytosol] + 7alpha-hydroxycholest-4-en-3-one [extracellular]
   Genes: ABCB11 or ABCC3 or ABCC11
   Evidence: PMID 19498215

4001. Transport of 7Alpha-Hydroxycholest-4-En-3-One, Sodium Symport (MAR11384)
   7alpha-hydroxycholest-4-en-3-one [cytosol] + Na+ [cytosol] <=> Na+ [extracellular] + 7alpha-hydroxycholest-4-en-3-one [extracellular]
   Genes: SLC10A1
   Evidence: PMID 19498215

4002. MAR08553
   LTD4 [cytosol] <=> LTD4 [endoplasmic reticulum]

4003. MAR08914
   leukotriene A4 [cytosol] <=> leukotriene A4 [endoplasmic reticulum]

4004. MAR08915
   leukotriene B4 [cytosol] <=> leukotriene B4 [endoplasmic reticulum]

4005. MAR09177
   etiocholanolone [cytosol] <=> etiocholanolone [endoplasmic reticulum]

4006. Transport of 3Alpha-Hydroxy-5Beta-Androstan-17-One, Endoplasmatic Reticulum (MAR11853)
   ATP [cytosol] + etiocholanolone [endoplasmic reticulum] + H2O [cytosol] => ADP [cytosol] + etiocholanolone [cytosol] + H+ [cytosol] + Pi [cytosol]
   Evidence: PMID 15290871

4007. Transport of 3Alpha-Hydroxy-5Beta-Androstan-17-One, Extracellular (MAR11759)
   ATP [cytosol] + etiocholanolone [cytosol] + H2O [cytosol] => ADP [cytosol] + etiocholanolone [extracellular] + H+ [cytosol] + Pi [cytosol]
   Genes: ABCB1
   Evidence: PMID 15290871

4008. Histamine Secretion via Secretory Vesicle (ATP Driven) (MAR01442), EC 2.7.1.1
   ATP [cytosol] + H2O [cytosol] + histamine [cytosol] => ADP [cytosol] + H+ [cytosol] + histamine [extracellular] + Pi [cytosol]
   Genes: SLC18A1 or SLC18A2
   Evidence: PMID 12827358, 15383652

4009. Transport of Pristanoyl Coenzyme A, Peroxisomal (MAR01647)
   Pristanoyl Coenzyme A [peroxisome] <=> Pristanoyl Coenzyme A [cytosol]

4010. Transport of Pristanoylcoa from Cytosol to Peroxisomes. (MAR06775)
   ATP [cytosol] + H2O [cytosol] + Pristanoyl Coenzyme A [cytosol] => ADP [cytosol] + H+ [cytosol] + Pi [cytosol] + Pristanoyl Coenzyme A [peroxisome]
   Genes: ABCD3
   Evidence: PMID 11356164

4011. Phosphatidylserine Scramblase (MAR01657)
   PS-LD pool [cytosol] <=> PS-LD pool [Golgi apparatus]
   Evidence: PMID 10856717

4012. Phosphatidylserine Flippase (MAR01661)
   ATP [cytosol] + H2O [cytosol] + PS-LD pool [extracellular] => ADP [cytosol] + H+ [cytosol] + Pi [cytosol] + PS-LD pool [cytosol]
   Genes: ATP8A1 or ATP10A
   Evidence: PMID 10198212, 10856717, 11353404

4013. Phosphatidylserine Flippase (MAR01664)
   ATP [cytosol] + H2O [cytosol] + PS-LD pool [cytosol] => ADP [cytosol] + H+ [cytosol] + Pi [cytosol] + PS-LD pool [mitochondria]
   Genes: ATP8A1 or ATP10A
   Evidence: PMID 10198212, 10856717, 11353404

4014. Transport of Phosphatidylserine (MAR01669), EC 2.7.8.8
   PS-LD pool [extracellular] <=> PS-LD pool [cytosol]

4015. Phosphatidylserine Transport by ABCa1 (MAR09901)
   ATP [cytosol] + H2O [cytosol] + PS-LD pool [cytosol] => ADP [cytosol] + H+ [cytosol] + Pi [cytosol] + PS-LD pool [extracellular]
   Genes: ABCA1

4016. Release of B12 by SIMPle Diffusion (MAR06873)
   cobamide-coenzyme [cytosol] => cobamide-coenzyme [extracellular]
   Note: https://books.google.se/books/about/Advanced_Nutrition_and_Human_Metabolism.html?id=6CBrPX8oIX8C Sareen S. Gropper, Jack L. Smith, James L. Groff (2009) Advanced nutrition and human metabolism, Wadsworth cengage learning, 5th edition, page 359-360.

4017. Transport of Adenosylcobalamin into the Intestine (MAR06884)
   cobamide-coenzyme [extracellular] => cobamide-coenzyme [cytosol]
   Genes: CUBN and CBLIF and AMN
   Evidence: PMID 19832808
   Note: Janos Zempleni, Robert B. Rucker, Donald B. McCormick, John W. Suttie (2007) Handbook of vitamins, CRC press, chapter 13, page 418-422

4018. Transport of Glycylproline by the Apical Pept1 Amino Acid Transporters (MAR06913)
   H+ [extracellular] + Glycylproline [extracellular] => H+ [cytosol] + Glycylproline [cytosol]
   Genes: SLC15A1
   Evidence: PMID 7858848, 14965252, 14977407, 10330047

4019. Transport of Glycylproline (MAR10486)
   Glycylproline [cytosol] <=> Glycylproline [extracellular]
   Evidence: PMID 24870542

4020. Transport of Leucylleucine by the Apical Pept1 Amino Acid Transporters (MAR07150)
   H+ [extracellular] + Leucylleucine [extracellular] => H+ [cytosol] + Leucylleucine [cytosol]
   Genes: SLC15A1
   Evidence: PMID 7858848, 14965252, 14977407, 10330047

4021. Transport of Leucylleucine, Reversible (MAR10485)
   Leucylleucine [cytosol] <=> Leucylleucine [extracellular]
   Evidence: PMID 24870542

4022. Transport of Prolylglycine by the Apical Pept1 Amino Acid Transporters (MAR07192)
   H+ [extracellular] + L-Prolinylglycine [extracellular] => H+ [cytosol] + L-Prolinylglycine [cytosol]
   Genes: SLC15A1
   Evidence: PMID 7858848, 14965252, 14977407, 10330047

4023. Transport of Prolylglycine (MAR10487)
   L-Prolinylglycine [cytosol] <=> L-Prolinylglycine [extracellular]
   Evidence: PMID 24870542

4024. Tanslocation of 1-Alpha, 25-Dihydroxyvitamin D3 to Nucleus (MAR07750)
   calcitriol [cytosol] => calcitriol [nucleus]
   Evidence: PMID 16374421

4025. Vitamin Transport by ABCa4 (MAR09903)
   ATP [cytosol] + H2O [cytosol] + retinal [extracellular] => ADP [cytosol] + H+ [cytosol] + Pi [cytosol] + retinal [cytosol]
   Genes: ABCA4

4026. Transport of Retinal (MAR10483)
   retinal [cytosol] <=> retinal [extracellular]
   Evidence: PMID 24870542

4027. Transport of 6Z,9Z-Octadecadienoylcarnitine (MAR09914)
   (6Z,9Z)-octadecadienoylcarnitine [cytosol] + Na+ [cytosol] => Na+ [extracellular] + (6Z,9Z)-octadecadienoylcarnitine [extracellular]
   Genes: SLC22A5

4028. Transport of 6Z,9Z-Octadecadienoylcarnitine (MAR11272)
   (6Z,9Z)-octadecadienoylcarnitine [extracellular] <=> (6Z,9Z)-octadecadienoylcarnitine [cytosol]

4029. Transport of L-Oleoylcarnitine (MAR09915)
   Na+ [cytosol] + octadecenoylcarnitine(5) [cytosol] => Na+ [extracellular] + octadecenoylcarnitine(5) [extracellular]
   Genes: SLC22A5

4030. Transport of L-Oleoylcarnitine (MAR11274)
   octadecenoylcarnitine(5) [extracellular] <=> octadecenoylcarnitine(5) [cytosol]

4031. Transport of O-Octadecanoyl-R-Carnitine (MAR09916)
   Na+ [cytosol] + stearoylcarnitine [cytosol] => Na+ [extracellular] + stearoylcarnitine [extracellular]
   Genes: SLC22A5

4032. Transport of O-Octadecanoyl-R-Carnitine (MAR11277)
   stearoylcarnitine [extracellular] <=> stearoylcarnitine [cytosol]

4033. Transport of Palmitoleoyl-Carnitine (MAR09918)
   Na+ [cytosol] + palmitoleoyl-carnitine [cytosol] => Na+ [extracellular] + palmitoleoyl-carnitine [extracellular]
   Genes: SLC22A5

4034. Transport of Palmitoleoyl-Carnitine (MAR11270)
   palmitoleoyl-carnitine [extracellular] <=> palmitoleoyl-carnitine [cytosol]

4035. Transport of Tetradecanoyl Carnitine, Sodium Symport (MAR09961), EC 3.1.1.4
   Na+ [cytosol] + tetradecenoylcarnitine(5) [cytosol] <=> Na+ [extracellular] + tetradecenoylcarnitine(5) [extracellular]

4036. Transport of Tetradecanoyl Carnitine (MAR11280)
   tetradecenoylcarnitine(5) [extracellular] <=> tetradecenoylcarnitine(5) [cytosol]
   Evidence: PMID 19720082

4037. Transport of 12-Hydroperoxyeicosa-5, 8, 10, 14-Tetraenoate, by FATP (MAR09962), EC 3.1.1.4
   12(S)-HPETE [cytosol] + ATP [cytosol] + H2O [cytosol] => 12(S)-HPETE [extracellular] + ADP [cytosol] + H+ [cytosol] + Pi [cytosol]
   Evidence: PMID 9831619, 5555776, 23104810

4038. Transport of 12-Hydroperoxyeicosa-5, 8, 10, 14-Tetraenoate, by Diffusion (MAR11569)
   12(S)-HPETE [extracellular] => 12(S)-HPETE [cytosol]
   Evidence: PMID 17494091, 17164132, 8593700

4039. Transport of 15(S)-HPETE, Active Transport (MAR09963), EC 3.1.1.4
   15(S)-HPETE [cytosol] + ATP [cytosol] + H2O [cytosol] => ADP [cytosol] + H+ [cytosol] + Pi [cytosol] + 15(S)-HPETE [extracellular]
   Evidence: PMID 23104810

4040. Transport of 15(S)-HPETE, Diffusion (MAR11570)
   15(S)-HPETE [extracellular] => 15(S)-HPETE [cytosol]
   Evidence: PMID 17494091, 17164132, 8593700

4041. Transport of 5-Amino-4-Oxopentanoate, Proton Symport (MAR09985), EC 3.1.1.4
   5-aminolevulinate [cytosol] + 2 H+ [cytosol] <=> 2 H+ [extracellular] + 5-aminolevulinate [extracellular]
   Genes: SLC15A1
   Evidence: PMID 19789362

4042. 5-Aminolevulinate Transport in via Proton Symport (MAR11307)
   H+ [extracellular] + 5-aminolevulinate [extracellular] => 5-aminolevulinate [cytosol] + H+ [cytosol]
   Genes: SLC15A1 or SLC36A1
   Evidence: PMID 19789362